A KEGG organism pathway
Organism: Klebsiella michiganensis RC10 (Prokaryotes > Bacteria > Enterobacteria > Klebsiella)
Projected from a reference pathway through KEGG orthologs, so not all of it need apply to this organism.

Reaction sequence 1
1) L-Glutamate => gamma-L-Glutamyl-L-cysteine. ATP + L-Glutamate + L-Cysteine <=> ADP + Orthophosphate + gamma-L-Glutamyl-L-cysteine (R00894, EC 6.3.2.2). Catalysed by glutamate---cysteine ligase: VW41_18720.
2) gamma-L-Glutamyl-L-cysteine => Glutathione. ATP + gamma-L-Glutamyl-L-cysteine + Glycine <=> ADP + Orthophosphate + Glutathione (R00497, EC 6.3.2.3). Catalysed by glutathione synthase: VW41_20090.

Further reactions
5-Oxoproline => L-Glutamate. ATP + 5-Oxoproline + 2 H2O <=> ADP + Orthophosphate + L-Glutamate (R00251, EC 3.5.2.9). Catalysed by 5-oxoprolinase (ATP-hydrolysing) subunit A: VW41_06475; 5-oxoprolinase (ATP-hydrolysing) subunit B: VW41_05955; 5-oxoprolinase (ATP-hydrolysing) subunit C: VW41_05960.
NADPH + Glutathione disulfide => NADP+ + Glutathione. 2 Glutathione + NADP+ <=> Glutathione disulfide + NADPH + H+ (R00115, EC 1.8.1.7). Catalysed by glutathione reductase (NADPH): VW41_22515.
Glutathione => Glutathione disulfide. Hydrogen peroxide + 2 Glutathione <=> Glutathione disulfide + 2 H2O (R00274, EC 1.11.1.9). Catalysed by glutathione peroxidase: btuE (VW41_09035), VW41_09990.
Glutathione => Cys-Gly + L-Glutamate. Glutathione + H2O <=> Cys-Gly + L-Glutamate (R00494, EC 3.4.19.13). Catalysed by gamma-glutamyltranspeptidase / glutathione hydrolase: ggt (VW41_22230).
Cys-Gly => Glycine + L-Cysteine. Cys-Gly + H2O <=> L-Cysteine + Glycine (R00899, EC 3.4.11.1, 3.4.11.2, 3.4.11.23, 3.4.13.-). Catalysed by leucyl aminopeptidase: VW41_20820, VW41_15920; aminopeptidase N: pepN (VW41_07315); dipeptidase D: VW41_04150; PepB aminopeptidase: VW41_17170.
Glutathione + L-Amino acid => (5-L-Glutamyl)-L-amino acid + Cys-Gly. Glutathione + L-Amino acid <=> Cys-Gly + (5-L-Glutamyl)-L-amino acid (R01262, EC 2.3.2.2). Catalysed by gamma-glutamyltranspeptidase / glutathione hydrolase: ggt.
Spermidine + Glutathione => Glutathionylspermidine. ATP + Glutathione + Spermidine <=> ADP + Orthophosphate + Glutathionylspermidine (R01917, EC 6.3.1.8). Catalysed by glutathionylspermidine amidase/synthetase: VW41_20185.
Glutathionylspermidine => Spermidine + Glutathione. Glutathionylspermidine + H2O <=> Glutathione + Spermidine (R01918, EC 3.5.1.78). Catalysed by glutathionylspermidine amidase/synthetase: VW41_20185.
RX + Glutathione => R-S-Glutathione. RX + Glutathione <=> Halide + R-S-Glutathione (R03522, EC 2.5.1.18). Catalysed by glutathione S-transferase: VW41_01220, VW41_00900, VW41_09400, VW41_21900, VW41_15035, VW41_15715.
R-S-Glutathione => R-S-Cysteinylglycine + L-Glutamate. R-S-Glutathione + H2O <=> R-S-Cysteinylglycine + L-Glutamate (R03916, EC 2.3.2.2). Catalysed by gamma-glutamyltranspeptidase / glutathione hydrolase: ggt.
R-S-Cysteinylglycine => S-Substituted L-cysteine + Glycine. R-S-Cysteinylglycine + H2O <=> S-Substituted L-cysteine + Glycine (R04951, EC 3.4.11.1, 3.4.11.2, 3.4.11.23, 3.4.13.-). Catalysed by leucyl aminopeptidase: VW41_20820, VW41_15920; aminopeptidase N: pepN; dipeptidase D: VW41_04150; PepB aminopeptidase: VW41_17170.
Glutathione <=> Cys-Gly + 5-Oxoproline (R11861, EC 4.3.2.7). Catalysed by glutathione-specific gamma-glutamylcyclotransferase: VW41_12625.
NADP+ => NADPH. Isocitrate + NADP+ <=> 2-Oxoglutarate + CO2 + NADPH + H+ (R00267, EC 1.1.1.42). Catalysed by isocitrate dehydrogenase: VW41_08505.
NADP+ => NADPH. 6-Phospho-D-gluconate + NADP+ <=> D-Ribulose 5-phosphate + CO2 + NADPH + H+ (R01528, EC 1.1.1.44). Catalysed by 6-phosphogluconate dehydrogenase: VW41_14585.
NADP+ => NADPH. beta-D-Glucose 6-phosphate + NADP+ <=> D-Glucono-1,5-lactone 6-phosphate + NADPH + H+ (R02736, EC 1.1.1.363, 1.1.1.49). Catalysed by glucose-6-phosphate 1-dehydrogenase: VW41_13245.
L-Ornithine => Putrescine. L-Ornithine <=> Putrescine + CO2 (R00670, EC 4.1.1.17). Catalysed by ornithine decarboxylase: VW41_20170.

This pathway is Glutathione metabolism - Klebsiella michiganensis RC10.
KEGG pathway kmi00480
Class: Metabolism > Metabolism of other amino acids

Modules complete in this genome
Glutathione biosynthesis, glutamate => glutathione (M00118)
